glycine betaine degradation III in an organism or community that the file does not name
Subsystem of L_lactis_3A (DriesClose/Validation-PaRMMoSaHN), a genome-scale metabolic model of an organism or community that the file does not name. It holds 5 reactions and 3 genes.

1. L-serine ammonia-lyase (rxn00165_c0), EC 4.3.1.19, 4.2.1.16
   L-Serine → Pyruvate + NH3  (cytosol)
   Genes: EABAIN_04440 and EABAIN_04445

2. L-Serine hydro-lyase (deaminating) (rxn00426_c0), EC 4.3.1.17, 4.2.1.13
   L-Serine ⇌ H2O + Dehydroalanine  (cytosol)
   Genes: EABAIN_04440 and EABAIN_04445

3. 2-Aminoacrylate aminohydrolase (rxn14245_c0), EC 4.3.1.17, 4.2.1.13
   H2O + Dehydroalanine → Pyruvate + NH3  (cytosol)
   Genes: EABAIN_04440 and EABAIN_04445

4. 5,10-Methylenetetrahydrofolate:glycine hydroxymethyltransferase (rxn00692_c0), EC 2.1.2.1
   H2O + Glycine + 5-10-Methylenetetrahydrofolate ⇌ L-Serine + Tetrahydrofolate  (cytosol)
   Genes: EABAIN_03080

5. 5,10-methylenetetrahydromethanopterin:glycine hydroxymethyltransferase (rxn15964_c0), EC 2.1.2.1
   L-Serine + H4MPT → H2O + Glycine + 5,10-Methylenetetrahydromethanopterin  (cytosol)
   Genes: EABAIN_03080

Genes: EABAIN_04440, EABAIN_04445, EABAIN_03080